A KEGG organism pathway
Organism: Shewanella baltica OS678 (Prokaryotes > Bacteria > other Gammaproteobacteria > Shewanella)
Projected from a reference pathway through KEGG orthologs, so not all of it need apply to this organism.

## Genes
  Sbal678_2092: D-alanine/D-alanine ligase [K01921; EC 6.3.2.4]
  Sbal678_0765: alanine racemase [K01775; EC 5.1.1.1]
  Sbal678_0418: UDP-N-acetylmuramoylalanyl-D-glutamyl-2,6-diaminopimelate/D-alanyl-D-alanyl ligase [K01929; EC 6.3.2.10]
  Sbal678_0419: phospho-N-acetylmuramoyl-pentapeptide-transferase [K01000; EC 2.7.8.13]
  Sbal678_0422: UDP-N-acetylglucosamine--N-acetylmuramyl-(pentapeptide) pyrophosphoryl-undecaprenol N-acetylglucosamine transferase [K02563; EC 2.4.1.227]

This pathway is Vancomycin resistance - Shewanella baltica OS678.
KEGG pathway sbt01502
Class: Human Diseases > Drug resistance: antimicrobial
